One subsystem of EMBL GEMs Lactobacillus salivarius UCC118, a genome-scale metabolic model of Lactobacillus salivarius UCC118: 5 reactions and 2 genes.
The model file names no subsystems; reactions are grouped by the subsystem or pathway that their identifiers have in BiGG, VMH, KEGG or MetaCyc, so a group may be only a fragment of its pathway.

1. Chorismate mutase, EC 5.4.99.5
   Chorismate => Prephenate  (cytosol)

2. Prephenate dehydratase, EC 4.2.1.91
   H+ + Prephenate => CO2 + H2O + Phenylpyruvate  (cytosol)

3. Phenylalanine transaminase, EC 2.6.1.9
   2-Oxoglutarate + L-Phenylalanine <=> L-Glutamate + Phenylpyruvate  (cytosol)
   Genes: YP_535130.1

4. Tyrosine transaminase, EC 2.6.1.1, 2.6.1.5, 2.6.1.57
   2-Oxoglutarate + L-Tyrosine <=> 3-(4-Hydroxyphenyl)pyruvate + L-Glutamate  (cytosol)
   Genes: YP_535130.1

5. Shikimate dehydrogenase, EC 1.1.1.282
   3-Dehydroshikimate + H+ + NADPH <=> NADP+ + Shikimate  (cytosol)
   Genes: YP_536682.1

Genes: YP_535130.1, YP_536682.1

Subsystem: Tyrosine, Tryptophan, and Phenylalanine Metabolism